ARGSYN-SUCC-PWY in an organism or community that the file does not name
Subsystem of filtered-Reactions.tbl (DriesClose/Validation-PaRMMoSaHN), a genome-scale metabolic model of an organism or community that the file does not name. It holds 5 reactions and 7 genes.

reaction | equation | compartment | EC | gene rule | PMID
hydrogen-carbonate:L-glutamine amido-ligase (ADP-forming, carbamate-phosphorylating) | H2O + 2 ATP + L-Glutamine + H2CO3 → Phosphate + 2 H+ + 2 ADP + L-Glutamate + Carbamoylphosphate | cytosol | 6.3.5.5, 2.7.2.9 | BCPNCO_13450 and BCPNCO_13455 | -
N2-succinyl-L-ornithine:2-oxoglutarate 5-aminotransferase | 2-Oxoglutarate + N2-Succinyl-L-ornithine ⇌ L-Glutamate + N-Succinyl-L-glutamate 5-semialdehyde | cytosol | 2.6.1.81 | BCPNCO_02075 or BCPNCO_07445 or BCPNCO_12225 | -
L-Citrulline:L-aspartate ligase (AMP-forming) | ATP + L-Aspartate + Citrulline → PPi + 2 H+ + AMP + L-Argininosuccinate | cytosol | 6.3.4.5 | BCPNCO_05150 | -
2-(Nomega-L-arginino)succinate arginine-lyase (fumarate-forming) | L-Argininosuccinate ⇌ Fumarate + L-Arginine | cytosol | 4.3.2.1 | BCPNCO_05155 | -
rxn07456 | NH3 + 2 ATP + H2CO3 → Phosphate + 2 H+ + 2 ADP + Carbamoylphosphate | cytosol | 6.3.5.5, 2.7.2.9 | BCPNCO_13450 and BCPNCO_13455 | -

Genes: BCPNCO_13450, BCPNCO_13455, BCPNCO_05155, BCPNCO_05150, BCPNCO_02075, BCPNCO_07445, BCPNCO_12225